Test_Vnatri (27410/group-assignment-2021-Group-69420-lycopene-production-in-S.cerevisiae): Amino acids and related molecules
Organism: an organism or community that the file does not name
10 reactions and 4 genes.
The model file names no subsystems; reactions are grouped by the subsystem or pathway that their identifiers have in BiGG, VMH, KEGG or MetaCyc, so a group may be only a fragment of its pathway.

1. Arginase (ARGN_1), EC 3.5.3.1
   L-Arginine + H2O → Urea + L Ornithine  (cytosol)
   Genes: WP_020333159.1

2. Ornithine carbamoyltransferase (OCBT_1), EC 2.1.3.3
   Carbamoyl phosphate + L Ornithine ⇌ L-Citrulline + H+ + Phosphate  (cytosol)

3. Gamma glutamyltransferase (GGTAe2), EC 3.4.19, 3.4.19.13
   Reduced glutathione + H2O ⇌ Cys-Gly + L-Glutamate  (extracellular space)
   Genes: WP_020333391.1

4. Sulfinoalanine decarboxylase (SALADC2), EC 4.1.1.15, 4.1.1.29
   L-Cysteate → CO2 + Taurine  (cytosol)

5. O succinylhomoserine lyase  methanethiol (SHSL3), EC 4.2.99.9
   O-Succinyl-L-homoserine + Methanethiol → H+ + L-Methionine + Succinate  (cytosol)

6. L methionine R oxide  H2O2 (METSR_R2)
   Hydrogen peroxide + L-Methionine → H2O + L methionine R oxide  (cytosol)
   Genes: WP_020334347.1

7. L methionine R oxide reductase  trdrd (METSR_R1)
   Reduced thioredoxin + L methionine R oxide → H2O + L-Methionine + Oxidized thioredoxin  (cytosol)
   Genes: WP_020334347.1

8. L methionine S oxide reductase  H2O2 (METSR_S2)
   Hydrogen peroxide + L-Methionine → H2O + L Methionine S oxide  (cytosol)
   Genes: WP_020334347.1

9. L methionine S oxide reductase  trdrd (METSR_S1), EC 1.8.4.13, 1.8.4.14
   Reduced thioredoxin + L Methionine S oxide → H2O + L-Methionine + Oxidized thioredoxin  (cytosol)
   Genes: WP_020334347.1

10. Tryptophanase  L cysteine (TRPAS1), EC 4.4.1.1, 4.4.1.28, 4.4.1.8
   L-Cysteine + H2O → H+ + Hydrogen sulfide + Ammonium + Pyruvate  (cytosol)
   Genes: WP_020334539.1

Genes: WP_020333159.1, WP_020333391.1, WP_020334347.1, WP_020334539.1